One subsystem of B22L (wtscott31/megasphaera-mjr8396c-gem), a genome-scale metabolic model of an organism or community that the file does not name: 5 reactions and 4 genes.

reaction | equation | compartment | EC | gene rule | PMID
Malonyl-CoA:[acyl-carrier-protein] S-malonyltransferase | Malonyl-CoA + ACP → CoA + Malonyl-acyl-carrierprotein- | cytosol | 2.3.1.85, 2.3.1.86 | NZ_CP007443_1_1635 or NZ_CP007443_1_775 or NZ_CP007443_1_830 or NZ_CP007443_1_835 | -
myristate-[acyl-carrier-protein] ligase | ATP + ACP + Myristic acid → PPi + H+ + AMP + Myristoyl-ACP | cytosol | 6.2.1.20 | NZ_CP007443_1_1635 | -
laurate-[acyl-carrier-protein] ligase | ATP + ACP + ddca → PPi + H+ + AMP + Dodecanoyl-ACP | cytosol | 6.2.1.20 | NZ_CP007443_1_1635 | -
acyl-[acyl-carrier-protein] synthetase  (n-C10:0) | ATP + ACP + Decanoate → PPi + H+ + AMP + Decanoyl-ACP | cytosol | 6.2.1.20 | NZ_CP007443_1_1635 | -
acyl-[acyl-carrier-protein] synthetase  (n-C8:0) | ATP + ACP + octanoate → PPi + H+ + AMP + Octanoyl-ACP | cytosol | 6.2.1.20 | NZ_CP007443_1_1635 | -

Genes: NZ_CP007443_1_1635, NZ_CP007443_1_775, NZ_CP007443_1_830, NZ_CP007443_1_835

Subsystem: mycobactin biosynthesis